Starch and sucrose metabolism in an organism or community that the file does not name
Subsystem of Aliivibrio_sp_A20_bc64_testmultiplegenomes (TheMEMOLab/SalmonMicrobialGenomeAtlas_SMGA), a genome-scale metabolic model of an organism or community that the file does not name. It holds 12 reactions and 7 genes.

1. maltose O-acetyltransferase, EC 2.3.1.79
   Acetyl-CoA + Maltose <-> Acetyl-maltose + Coenzyme A  (cytosol)
   Genes: Aliivibrio_sp._A20_bc64__testmultiplegenomes.RAST.CDS.2015

2. Maltose phosphorylase
   Maltose + hydrogenphosphate <-> beta D-Glucose 1-phosphate + D-glucose  (cytosol)
   Genes: Aliivibrio_sp._A20_bc64__testmultiplegenomes.RAST.CDS.3788 or Aliivibrio_sp._A20_bc64__testmultiplegenomes.RAST.CDS.3837

3. alpha,alpha-Trehalose:orthophosphate beta-D-glucosyltransferase
   hydrogenphosphate + Trehalose <-> beta D-Glucose 1-phosphate + D-glucose  (cytosol)
   Genes: Aliivibrio_sp._A20_bc64__testmultiplegenomes.RAST.CDS.3788 and Aliivibrio_sp._A20_bc64__testmultiplegenomes.RAST.CDS.3788

4. trehalose-6-phosphate hydrolase, EC 3.2.1.122, 3.2.1.93
   Water + alpha,alpha-Trehalose 6-phosphate -> D-Glucose 6-phosphate + D-glucose  (cytosol)
   Genes: Aliivibrio_sp._A20_bc64__testmultiplegenomes.RAST.CDS.3568

5. UDPglucose Pyrophosphohydrolase, EC 3.6.1.45, 3.6.1.8, 3.6.1.9
   Water + UDPglucose -> D-Glucose 1-phosphate + 2 proton + UMP  (cytosol)
   Genes: Aliivibrio_sp._A20_bc64__testmultiplegenomes.RAST.CDS.2642 or Aliivibrio_sp._A20_bc64__testmultiplegenomes.RAST.CDS.1909

6. Maltodextrin phosphorylase (maltopentaose), EC 2.4.1.1
   maltopentaose + hydrogenphosphate <-> D-Glucose 1-phosphate + Maltotetraose  (cytosol)
   Genes: Aliivibrio_sp._A20_bc64__testmultiplegenomes.RAST.CDS.3837

7. Maltodextrin phosphorylase (maltohexaose), EC 2.4.1.1
   Maltohexaose + hydrogenphosphate <-> D-Glucose 1-phosphate + maltopentaose  (cytosol)
   Genes: Aliivibrio_sp._A20_bc64__testmultiplegenomes.RAST.CDS.3837

8. Amylomaltase (maltopentaose), EC 2.4.1.25
   Maltose + maltopentaose -> D-glucose + Maltohexaose  (cytosol)
   Genes: Aliivibrio_sp._A20_bc64__testmultiplegenomes.RAST.CDS.3836

9. Amylomaltase (maltohexaose), EC 2.4.1.25
   Maltose + Maltohexaose -> D-glucose + maltoheptaose  (cytosol)
   Genes: Aliivibrio_sp._A20_bc64__testmultiplegenomes.RAST.CDS.3836

10. Amylomaltase (maltotetraose), EC 2.4.1.25
   Maltose + Maltotetraose -> D-glucose + maltopentaose  (cytosol)
   Genes: Aliivibrio_sp._A20_bc64__testmultiplegenomes.RAST.CDS.3836

11. maltodextrin phosphorylase
   Maltotetraose + hydrogenphosphate -> D-Glucose 1-phosphate + maltotriose  (cytosol)
   Genes: Aliivibrio_sp._A20_bc64__testmultiplegenomes.RAST.CDS.3837

12. Amylomaltase (maltotriose), EC 2.4.1.25
   Maltose + maltotriose -> D-glucose + Maltotetraose  (cytosol)
   Genes: Aliivibrio_sp._A20_bc64__testmultiplegenomes.RAST.CDS.3836